ceramide and sphingolipid recycling and degradation (yeast) in an organism or community that the file does not name
Subsystem of Mada106 (Talon-Jost/SynCom), a genome-scale metabolic model of an organism or community that the file does not name. It holds 56 reactions and 16 genes.

1. 2,5-dioxopentanoate:NADP+ 5-oxidoreductase, EC 1.2.1.26
   H2O + NADP + 2,5-Dioxopentanoate <=> 2 H+ + 2-Oxoglutarate + NADPH  (cytosol)
   Genes: gnl_DSMZ_unitig_0_quiver_consensus_1021411_1022826 or gnl_DSMZ_unitig_0_quiver_consensus_1032980_1034398 or gnl_DSMZ_unitig_0_quiver_consensus_1567961_1566486 or gnl_DSMZ_unitig_0_quiver_consensus_2459018_2457528 or gnl_DSMZ_unitig_0_quiver_consensus_2879809_2881311 or gnl_DSMZ_unitig_0_quiver_consensus_3071914_3070475 or gnl_DSMZ_unitig_0_quiver_consensus_3193510_3192083
   KEGG R00264; MetaNetX MNXR106443

2. Acetaldehyde:NAD+ oxidoreductase, EC 1.2.1.5
   H2O + NAD + Acetaldehyde => 2 H+ + NADH + Acetate  (cytosol)
   Genes: gnl_DSMZ_unitig_0_quiver_consensus_1021363_1022832 or gnl_DSMZ_unitig_0_quiver_consensus_1032980_1034398 or gnl_DSMZ_unitig_0_quiver_consensus_1567961_1566486 or gnl_DSMZ_unitig_0_quiver_consensus_2459042_2457567 or gnl_DSMZ_unitig_0_quiver_consensus_2879809_2881311 or gnl_DSMZ_unitig_0_quiver_consensus_3071914_3070475
   KEGG R00710; MetaNetX MNXR95749

3. 3-aminopropanal:NAD+ oxidoreductase, EC 1.2.1.19, 1.5.1.35
   2 H+ + NADH + beta-Alanine <=> H2O + NAD + 3-Aminopropanal  (cytosol)
   Genes: gnl_DSMZ_unitig_0_quiver_consensus_1021417_1022817 or gnl_DSMZ_unitig_0_quiver_consensus_1032980_1034398 or gnl_DSMZ_unitig_0_quiver_consensus_1567961_1566486 or gnl_DSMZ_unitig_0_quiver_consensus_2459042_2457567 or gnl_DSMZ_unitig_0_quiver_consensus_2879809_2881311 or gnl_DSMZ_unitig_0_quiver_consensus_3071914_3070475
   KEGG R00904; MetaNetX MNXR95748

4. Butanoate:CoA ligase (AMP-forming), EC 6.2.1.3
   ATP + CoA + Butyrate => PPi + H+ + AMP + Butyryl-CoA  (cytosol)
   Genes: gnl_DSMZ_unitig_0_quiver_consensus_1199479_1197977 or gnl_DSMZ_unitig_0_quiver_consensus_1282971_1281625 or gnl_DSMZ_unitig_0_quiver_consensus_502272_503708 or gnl_DSMZ_unitig_0_quiver_consensus_905766_904294
   KEGG R01176; MetaNetX MNXR106852

5. Palmitate:CoA ligase (AMP-forming), EC 6.2.1.3
   ATP + CoA + Palmitate => PPi + H+ + AMP + Palmitoyl-CoA  (cytosol)
   Genes: gnl_DSMZ_unitig_0_quiver_consensus_1199479_1197977 or gnl_DSMZ_unitig_0_quiver_consensus_1282971_1281625 or gnl_DSMZ_unitig_0_quiver_consensus_502272_503708 or gnl_DSMZ_unitig_0_quiver_consensus_905766_904294
   KEGG R01280; MetaNetX MNXR99153

6. D-Glyceraldehyde:NAD+ oxidoreductase, EC 1.2.1.3, 1.1.1.70
   H2O + NAD + D-Glyceraldehyde => 2 H+ + NADH + Glycerate  (cytosol)
   Genes: gnl_DSMZ_unitig_0_quiver_consensus_1021411_1022826 or gnl_DSMZ_unitig_0_quiver_consensus_1032980_1034398 or gnl_DSMZ_unitig_0_quiver_consensus_1567961_1566486 or gnl_DSMZ_unitig_0_quiver_consensus_2879809_2881311 or gnl_DSMZ_unitig_0_quiver_consensus_3071914_3070475
   KEGG R01752; MetaNetX MNXR100310

7. 4-Aminobutyraldehyde:NAD+ oxidoreductase, EC 1.2.1.3, 1.1.1.70
   H2O + NADP + 4-Aminobutanal => 2 H+ + NADPH + GABA  (cytosol)
   Genes: gnl_DSMZ_unitig_0_quiver_consensus_1021411_1022826 or gnl_DSMZ_unitig_0_quiver_consensus_1032980_1034398 or gnl_DSMZ_unitig_0_quiver_consensus_1567961_1566486 or gnl_DSMZ_unitig_0_quiver_consensus_2879809_2881311 or gnl_DSMZ_unitig_0_quiver_consensus_3071914_3070475
   KEGG R01986; MetaNetX MNXR94991

8. 4-aminobutanal:NAD+ 1-oxidoreductase, EC 1.2.1.19, 1.5.1.35
   H2O + NAD + 4-Aminobutanal => 2 H+ + NADH + GABA  (cytosol)
   Genes: gnl_DSMZ_unitig_0_quiver_consensus_1021417_1022817 or gnl_DSMZ_unitig_0_quiver_consensus_1032980_1034398 or gnl_DSMZ_unitig_0_quiver_consensus_1567961_1566486 or gnl_DSMZ_unitig_0_quiver_consensus_2879809_2881311 or gnl_DSMZ_unitig_0_quiver_consensus_3071914_3070475
   KEGG R02549; MetaNetX MNXR95191

9. Indole-3-acetaldehyde:NAD+ oxidoreductase, EC 1.2.1.3, 1.1.1.70
   H2O + NAD + Indoleacetaldehyde <=> 2 H+ + NADH + Indoleacetate  (cytosol)
   Genes: gnl_DSMZ_unitig_0_quiver_consensus_1021411_1022826 or gnl_DSMZ_unitig_0_quiver_consensus_1032980_1034398 or gnl_DSMZ_unitig_0_quiver_consensus_1567961_1566486 or gnl_DSMZ_unitig_0_quiver_consensus_2879809_2881311 or gnl_DSMZ_unitig_0_quiver_consensus_3071914_3070475
   KEGG R02678; MetaNetX MNXR95744

10. 2-Propyn-1-al:NAD+ oxidoreductase, EC 1.2.1.3, 1.1.1.70
   H2O + NAD + 2-Propyn-1-al <=> 2 H+ + NADH + Propynoate  (cytosol)
   Genes: gnl_DSMZ_unitig_0_quiver_consensus_1021411_1022826 or gnl_DSMZ_unitig_0_quiver_consensus_1032980_1034398 or gnl_DSMZ_unitig_0_quiver_consensus_1567961_1566486 or gnl_DSMZ_unitig_0_quiver_consensus_2879809_2881311 or gnl_DSMZ_unitig_0_quiver_consensus_3071914_3070475
   KEGG R02940; MetaNetX MNXR107839

11. D-Glucuronolactone:NAD+ oxidoreductase, EC 1.2.1.3, 1.1.1.70
   2 H2O + NAD + Glucurone => 3 H+ + NADH + D-Glucarate  (cytosol)
   Genes: gnl_DSMZ_unitig_0_quiver_consensus_1021411_1022826 or gnl_DSMZ_unitig_0_quiver_consensus_1032980_1034398 or gnl_DSMZ_unitig_0_quiver_consensus_1567961_1566486 or gnl_DSMZ_unitig_0_quiver_consensus_2879809_2881311 or gnl_DSMZ_unitig_0_quiver_consensus_3071914_3070475
   KEGG R02957; MetaNetX MNXR95753

12. 4-Trimethylammoniobutanal:NAD+ 1-oxidoreductase, EC 1.2.1.47
   H2O + NAD + 4-Trimethylammoniobutanal <=> 2 H+ + NADH + gamma-butyrobetaine  (cytosol)
   Genes: gnl_DSMZ_unitig_0_quiver_consensus_1021411_1022826 or gnl_DSMZ_unitig_0_quiver_consensus_1032977_1034404 or gnl_DSMZ_unitig_0_quiver_consensus_1567967_1566525 or gnl_DSMZ_unitig_0_quiver_consensus_2459018_2457528 or gnl_DSMZ_unitig_0_quiver_consensus_2879809_2881311 or gnl_DSMZ_unitig_0_quiver_consensus_3071914_3070475 or gnl_DSMZ_unitig_0_quiver_consensus_3193510_3192083
   KEGG R03283; MetaNetX MNXR108074

13. 3,4-Dihydroxyphenylacetaldehyde:NAD+ oxidoreductase, EC 1.2.1.29
   H2O + NAD + Protocatechuatealdehyde <=> 2 H+ + NADH + Homoprotocatechuate  (cytosol)
   Genes: gnl_DSMZ_unitig_0_quiver_consensus_1021363_1022832 or gnl_DSMZ_unitig_0_quiver_consensus_1032980_1034398 or gnl_DSMZ_unitig_0_quiver_consensus_1567961_1566486 or gnl_DSMZ_unitig_0_quiver_consensus_2459042_2457567 or gnl_DSMZ_unitig_0_quiver_consensus_2879809_2881311 or gnl_DSMZ_unitig_0_quiver_consensus_3071914_3070475
   KEGG R03300; MetaNetX MNXR94831

14. (S)-Methylmalonate semialdehyde:NAD+ oxidoreductase, EC 1.2.1.3, 1.1.1.70
   H2O + NAD + 3-Oxo-2-methylpropanoate <=> 2 H+ + NADH + Methylmalonate  (cytosol)
   Genes: gnl_DSMZ_unitig_0_quiver_consensus_1021411_1022826 or gnl_DSMZ_unitig_0_quiver_consensus_1032980_1034398 or gnl_DSMZ_unitig_0_quiver_consensus_1567961_1566486 or gnl_DSMZ_unitig_0_quiver_consensus_2879809_2881311 or gnl_DSMZ_unitig_0_quiver_consensus_3071914_3070475

15. Imidazole acetaldehyde:NAD+ oxidoreductase, EC 1.2.1.3, 1.1.1.70
   H2O + NAD + Imidazole acetaldehyde <=> 2 H+ + NADH + 4-Imidazoleacetate  (cytosol)
   Genes: gnl_DSMZ_unitig_0_quiver_consensus_1021411_1022826 or gnl_DSMZ_unitig_0_quiver_consensus_1032980_1034398 or gnl_DSMZ_unitig_0_quiver_consensus_1567961_1566486 or gnl_DSMZ_unitig_0_quiver_consensus_2879809_2881311 or gnl_DSMZ_unitig_0_quiver_consensus_3071914_3070475
   KEGG R04065; MetaNetX MNXR95745

16. 3alpha,7alpha-Dihydroxy-5beta-cholestan-26-al:NAD+ oxidoreductase, EC 1.2.1.3, 1.1.1.70
   H2O + NAD + 3alpha,7alpha-Dihydroxy-5beta-cholestan-26-al <=> 2 H+ + NADH + 3alpha,7alpha-Dihydroxy-5beta-cholestanate  (cytosol)
   Genes: gnl_DSMZ_unitig_0_quiver_consensus_1021411_1022826 or gnl_DSMZ_unitig_0_quiver_consensus_1032980_1034398 or gnl_DSMZ_unitig_0_quiver_consensus_1567961_1566486 or gnl_DSMZ_unitig_0_quiver_consensus_2879809_2881311 or gnl_DSMZ_unitig_0_quiver_consensus_3071914_3070475
   KEGG R04506; MetaNetX MNXR108934

17. 3,4-Dihydroxymandelaldehyde:NAD+ oxidoreductase, EC 1.2.1.5
   H2O + NAD + 3,4-Dihydroxymandelaldehyde <=> 2 H+ + NADH + Dihydroxymandelic acid  (cytosol)
   Genes: gnl_DSMZ_unitig_0_quiver_consensus_1021363_1022832 or gnl_DSMZ_unitig_0_quiver_consensus_1032980_1034398 or gnl_DSMZ_unitig_0_quiver_consensus_1567961_1566486 or gnl_DSMZ_unitig_0_quiver_consensus_2459042_2457567 or gnl_DSMZ_unitig_0_quiver_consensus_2879809_2881311 or gnl_DSMZ_unitig_0_quiver_consensus_3071914_3070475
   KEGG R04882; MetaNetX MNXR109188

18. 3-Methoxy-4-hydroxyphenylglycolaldehyde:NAD+ oxidoreductase, EC 1.2.1.5
   H2O + NAD + 3-Methoxy-4-hydroxyphenylglycolaldehyde <=> 2 H+ + NADH + Vanillylmandelic acid  (cytosol)
   Genes: gnl_DSMZ_unitig_0_quiver_consensus_1021363_1022832 or gnl_DSMZ_unitig_0_quiver_consensus_1032980_1034398 or gnl_DSMZ_unitig_0_quiver_consensus_1567961_1566486 or gnl_DSMZ_unitig_0_quiver_consensus_2459042_2457567 or gnl_DSMZ_unitig_0_quiver_consensus_2879809_2881311 or gnl_DSMZ_unitig_0_quiver_consensus_3071914_3070475
   KEGG R04891; MetaNetX MNXR109196

19. 5-Hydroxyindoleacetaldehyde:NAD+ oxidoreductase, EC 1.2.1.3, 1.1.1.70
   H2O + NAD + 5-Hydroxyindoleacetaldehyde <=> 2 H+ + NADH + 5-Hydroxyindoleacetate  (cytosol)
   Genes: gnl_DSMZ_unitig_0_quiver_consensus_1021411_1022826 or gnl_DSMZ_unitig_0_quiver_consensus_1032980_1034398 or gnl_DSMZ_unitig_0_quiver_consensus_1567961_1566486 or gnl_DSMZ_unitig_0_quiver_consensus_2879809_2881311 or gnl_DSMZ_unitig_0_quiver_consensus_3071914_3070475
   KEGG R04903; MetaNetX MNXR109205

20. N4-Acetylaminobutanal:NAD+ oxidoreductase, EC 1.2.1.3, 1.1.1.70
   H2O + NAD + N4-Acetylaminobutanal <=> 2 H+ + NADH + 4-Acetamidobutanoate  (cytosol)
   Genes: gnl_DSMZ_unitig_0_quiver_consensus_1021411_1022826 or gnl_DSMZ_unitig_0_quiver_consensus_1032980_1034398 or gnl_DSMZ_unitig_0_quiver_consensus_1567961_1566486 or gnl_DSMZ_unitig_0_quiver_consensus_2879809_2881311 or gnl_DSMZ_unitig_0_quiver_consensus_3071914_3070475
   KEGG R05050; MetaNetX MNXR101805

21. Chloroacetaldehyde:NAD+ oxidoreductase, EC 1.2.1.3, 1.1.1.70
   H2O + NAD + 2-Chloroethanal <=> 2 H+ + NADH + Chloroacetic acid  (cytosol)
   Genes: gnl_DSMZ_unitig_0_quiver_consensus_1021411_1022826 or gnl_DSMZ_unitig_0_quiver_consensus_1032980_1034398 or gnl_DSMZ_unitig_0_quiver_consensus_1567961_1566486 or gnl_DSMZ_unitig_0_quiver_consensus_2879809_2881311 or gnl_DSMZ_unitig_0_quiver_consensus_3071914_3070475
   KEGG R05286; MetaNetX MNXR109457

22. Aldehyde:NAD+ oxidoreductase, EC 1.2.1.3, 1.1.1.70
   H2O + NAD + Perillaldehyde <=> 2 H+ + NADH + Perillic acid  (cytosol)
   Genes: gnl_DSMZ_unitig_0_quiver_consensus_1021411_1022826 or gnl_DSMZ_unitig_0_quiver_consensus_1032980_1034398 or gnl_DSMZ_unitig_0_quiver_consensus_1567961_1566486 or gnl_DSMZ_unitig_0_quiver_consensus_2879809_2881311 or gnl_DSMZ_unitig_0_quiver_consensus_3071914_3070475
   KEGG R06366; MetaNetX MNXR110183

23. FACOAL140(ISO), EC 6.2.1.3
   ATP + CoA + fa1 => PPi + AMP + fa1coa  (cytosol)
   Genes: gnl_DSMZ_unitig_0_quiver_consensus_1199479_1197977 or gnl_DSMZ_unitig_0_quiver_consensus_1282971_1281625 or gnl_DSMZ_unitig_0_quiver_consensus_502272_503708 or gnl_DSMZ_unitig_0_quiver_consensus_905766_904294

24. FACOAL150(anteiso), EC 6.2.1.3
   ATP + CoA + fa4 => PPi + AMP + fa4coa  (cytosol)
   Genes: gnl_DSMZ_unitig_0_quiver_consensus_1199479_1197977 or gnl_DSMZ_unitig_0_quiver_consensus_1282971_1281625 or gnl_DSMZ_unitig_0_quiver_consensus_502272_503708 or gnl_DSMZ_unitig_0_quiver_consensus_905766_904294

25. FACOAL150(ISO), EC 6.2.1.3
   ATP + CoA + fa3 => PPi + AMP + fa3coa  (cytosol)
   Genes: gnl_DSMZ_unitig_0_quiver_consensus_1199479_1197977 or gnl_DSMZ_unitig_0_quiver_consensus_1282971_1281625 or gnl_DSMZ_unitig_0_quiver_consensus_502272_503708 or gnl_DSMZ_unitig_0_quiver_consensus_905766_904294

26. FACOAL160(ISO), EC 6.2.1.3
   ATP + CoA + fa6 => PPi + AMP + fa6coa  (cytosol)
   Genes: gnl_DSMZ_unitig_0_quiver_consensus_1199479_1197977 or gnl_DSMZ_unitig_0_quiver_consensus_1282971_1281625 or gnl_DSMZ_unitig_0_quiver_consensus_502272_503708 or gnl_DSMZ_unitig_0_quiver_consensus_905766_904294

27. FACOAL170(anteiso), EC 6.2.1.3
   ATP + CoA + fa12 => PPi + AMP + fa12coa  (cytosol)
   Genes: gnl_DSMZ_unitig_0_quiver_consensus_1199479_1197977 or gnl_DSMZ_unitig_0_quiver_consensus_1282971_1281625 or gnl_DSMZ_unitig_0_quiver_consensus_502272_503708 or gnl_DSMZ_unitig_0_quiver_consensus_905766_904294

28. FACOAL170(ISO), EC 6.2.1.3
   ATP + CoA + fa11 => PPi + AMP + fa11coa  (cytosol)
   Genes: gnl_DSMZ_unitig_0_quiver_consensus_1199479_1197977 or gnl_DSMZ_unitig_0_quiver_consensus_1282971_1281625 or gnl_DSMZ_unitig_0_quiver_consensus_502272_503708 or gnl_DSMZ_unitig_0_quiver_consensus_905766_904294

29. acyl-coenzyme A ligase, EC 6.2.1.3
   ATP + CoA + Myristic acid => PPi + H+ + AMP + Myristoyl-CoA  (cytosol)
   Genes: gnl_DSMZ_unitig_0_quiver_consensus_1199479_1197977 or gnl_DSMZ_unitig_0_quiver_consensus_1282971_1281625 or gnl_DSMZ_unitig_0_quiver_consensus_502272_503708 or gnl_DSMZ_unitig_0_quiver_consensus_905766_904294

30. fatty-acid-CoA ligase (decanoate transport via vectoral Co-A coupling), EC 6.2.1.3
   ATP [cytosol] + CoA [cytosol] + H+ [extracellular space] + Decanoate [extracellular space] => PPi [cytosol] + 2 H+ [cytosol] + AMP [cytosol] + Decanoyl-CoA [cytosol]
   Genes: gnl_DSMZ_unitig_0_quiver_consensus_1199479_1197977 or gnl_DSMZ_unitig_0_quiver_consensus_1282971_1281625 or gnl_DSMZ_unitig_0_quiver_consensus_502272_503708 or gnl_DSMZ_unitig_0_quiver_consensus_905766_904294

31. fatty-acid-CoA ligase (dodecanoate transport via vectoral Co-A coupling), EC 6.2.1.3
   ATP [cytosol] + CoA [cytosol] + H+ [extracellular space] + ddca [extracellular space] => PPi [cytosol] + 2 H+ [cytosol] + AMP [cytosol] + Lauroyl-CoA [cytosol]
   Genes: gnl_DSMZ_unitig_0_quiver_consensus_1199479_1197977 or gnl_DSMZ_unitig_0_quiver_consensus_1282971_1281625 or gnl_DSMZ_unitig_0_quiver_consensus_502272_503708 or gnl_DSMZ_unitig_0_quiver_consensus_905766_904294

32. fatty-acid-CoA ligase (tetradecanoate transport via vectoral Co-A coupling), EC 6.2.1.3
   ATP [cytosol] + CoA [cytosol] + H+ [extracellular space] + Myristic acid [extracellular space] => PPi [cytosol] + 2 H+ [cytosol] + AMP [cytosol] + Myristoyl-CoA [cytosol]
   Genes: gnl_DSMZ_unitig_0_quiver_consensus_1199479_1197977 or gnl_DSMZ_unitig_0_quiver_consensus_1282971_1281625 or gnl_DSMZ_unitig_0_quiver_consensus_502272_503708 or gnl_DSMZ_unitig_0_quiver_consensus_905766_904294

33. fatty-acid-CoA ligase (tetradecenoate transport via vectoral Co-A coupling), EC 6.2.1.3
   ATP [cytosol] + CoA [cytosol] + H+ [extracellular space] + tetradecenoate [extracellular space] => PPi [cytosol] + H+ [cytosol] + AMP [cytosol] + Tetradecenoyl-CoA [cytosol]
   Genes: gnl_DSMZ_unitig_0_quiver_consensus_1199479_1197977 or gnl_DSMZ_unitig_0_quiver_consensus_1282971_1281625 or gnl_DSMZ_unitig_0_quiver_consensus_502272_503708 or gnl_DSMZ_unitig_0_quiver_consensus_905766_904294

34. fatty-acid-CoA ligase (hexadecanoate transport via vectoral Co-A coupling), EC 6.2.1.3
   ATP [cytosol] + CoA [cytosol] + H+ [extracellular space] + Palmitate [extracellular space] => PPi [cytosol] + 2 H+ [cytosol] + AMP [cytosol] + Palmitoyl-CoA [cytosol]
   Genes: gnl_DSMZ_unitig_0_quiver_consensus_1199479_1197977 or gnl_DSMZ_unitig_0_quiver_consensus_1282971_1281625 or gnl_DSMZ_unitig_0_quiver_consensus_502272_503708 or gnl_DSMZ_unitig_0_quiver_consensus_905766_904294

35. fatty-acid-CoA ligase (hexadecenoate transport via vectoral Co-A coupling), EC 6.2.1.3
   ATP [cytosol] + CoA [cytosol] + H+ [extracellular space] + hexadecenoate [extracellular space] => PPi [cytosol] + H+ [cytosol] + AMP [cytosol] + Hexadecenoyl-CoA [cytosol]
   Genes: gnl_DSMZ_unitig_0_quiver_consensus_1199479_1197977 or gnl_DSMZ_unitig_0_quiver_consensus_1282971_1281625 or gnl_DSMZ_unitig_0_quiver_consensus_502272_503708 or gnl_DSMZ_unitig_0_quiver_consensus_905766_904294

36. fatty-acid-CoA ligase (octadecanoate transport via vectoral Co-A coupling), EC 6.2.1.3
   ATP [cytosol] + CoA [cytosol] + H+ [extracellular space] + ocdca [extracellular space] => PPi [cytosol] + 2 H+ [cytosol] + AMP [cytosol] + strcoa [cytosol]
   Genes: gnl_DSMZ_unitig_0_quiver_consensus_1199479_1197977 or gnl_DSMZ_unitig_0_quiver_consensus_1282971_1281625 or gnl_DSMZ_unitig_0_quiver_consensus_502272_503708 or gnl_DSMZ_unitig_0_quiver_consensus_905766_904294

37. fatty-acid-CoA ligase (octadecenoate transport via vectoral Co-A coupling), EC 6.2.1.3
   ATP [cytosol] + CoA [cytosol] + H+ [extracellular space] + octadecenoate [extracellular space] => PPi [cytosol] + H+ [cytosol] + AMP [cytosol] + Octadecenoyl-CoA [cytosol]
   Genes: gnl_DSMZ_unitig_0_quiver_consensus_1199479_1197977 or gnl_DSMZ_unitig_0_quiver_consensus_1282971_1281625 or gnl_DSMZ_unitig_0_quiver_consensus_502272_503708 or gnl_DSMZ_unitig_0_quiver_consensus_905766_904294

38. fatty-acid-CoA ligase (hexanoate transport via vectoral Co-A coupling), EC 6.2.1.3
   ATP [cytosol] + CoA [cytosol] + H+ [extracellular space] + Hexanoate [extracellular space] => PPi [cytosol] + 2 H+ [cytosol] + AMP [cytosol] + Hexanoyl-CoA [cytosol]
   Genes: gnl_DSMZ_unitig_0_quiver_consensus_1199479_1197977 or gnl_DSMZ_unitig_0_quiver_consensus_1282971_1281625 or gnl_DSMZ_unitig_0_quiver_consensus_502272_503708 or gnl_DSMZ_unitig_0_quiver_consensus_905766_904294

39. fatty-acid-CoA ligase (octanoate transport via vectoral Co-A coupling), EC 6.2.1.3
   ATP [cytosol] + CoA [cytosol] + H+ [extracellular space] + octanoate [extracellular space] => PPi [cytosol] + 2 H+ [cytosol] + AMP [cytosol] + Octanoyl-CoA [cytosol]
   Genes: gnl_DSMZ_unitig_0_quiver_consensus_1199479_1197977 or gnl_DSMZ_unitig_0_quiver_consensus_1282971_1281625 or gnl_DSMZ_unitig_0_quiver_consensus_502272_503708 or gnl_DSMZ_unitig_0_quiver_consensus_905766_904294

40. fatty-acid--CoA ligase (octadecynoate), EC 6.2.1.3
   ATP + CoA + octadecynoate => PPi + AMP + Octadecynoyl-CoA  (cytosol)
   Genes: gnl_DSMZ_unitig_0_quiver_consensus_1199479_1197977 or gnl_DSMZ_unitig_0_quiver_consensus_1282971_1281625 or gnl_DSMZ_unitig_0_quiver_consensus_502272_503708 or gnl_DSMZ_unitig_0_quiver_consensus_905766_904294

41. acyl-coenzyme A ligase, EC 6.2.1.3
   ATP + CoA + ocdca => PPi + H+ + AMP + strcoa  (cytosol)
   Genes: gnl_DSMZ_unitig_0_quiver_consensus_1199479_1197977 or gnl_DSMZ_unitig_0_quiver_consensus_1282971_1281625 or gnl_DSMZ_unitig_0_quiver_consensus_502272_503708 or gnl_DSMZ_unitig_0_quiver_consensus_905766_904294
   MetaNetX MNXR99164

42. acyl-coenzyme A ligase, EC 6.2.1.3
   ATP + CoA + ddca => PPi + H+ + AMP + Lauroyl-CoA  (cytosol)
   Genes: gnl_DSMZ_unitig_0_quiver_consensus_1199479_1197977 or gnl_DSMZ_unitig_0_quiver_consensus_1282971_1281625 or gnl_DSMZ_unitig_0_quiver_consensus_502272_503708 or gnl_DSMZ_unitig_0_quiver_consensus_905766_904294
   MetaNetX MNXR120051

43. fatty-acid--CoA ligase (decanoate), peroxisomal, EC 6.2.1.3
   ATP + CoA + Decanoate => PPi + H+ + AMP + Decanoyl-CoA  (cytosol)
   Genes: gnl_DSMZ_unitig_0_quiver_consensus_1199479_1197977 or gnl_DSMZ_unitig_0_quiver_consensus_1282971_1281625 or gnl_DSMZ_unitig_0_quiver_consensus_502272_503708 or gnl_DSMZ_unitig_0_quiver_consensus_905766_904294
   MetaNetX MNXR118203

44. 1-octanal dehydrogenase (NAD+), EC 1.2.1.3, 1.1.1.70
   H2O + NAD + octanal <=> 2 H+ + NADH + octanoate  (cytosol)
   Genes: gnl_DSMZ_unitig_0_quiver_consensus_1021411_1022826 or gnl_DSMZ_unitig_0_quiver_consensus_1032980_1034398 or gnl_DSMZ_unitig_0_quiver_consensus_1567961_1566486 or gnl_DSMZ_unitig_0_quiver_consensus_2879809_2881311 or gnl_DSMZ_unitig_0_quiver_consensus_3071914_3070475
   MetaNetX MNXR95760

45. octanoyl-CoA ligase, EC 6.2.1.3
   ATP + CoA + octanoate => PPi + H+ + AMP + Octanoyl-CoA  (cytosol)
   Genes: gnl_DSMZ_unitig_0_quiver_consensus_1199479_1197977 or gnl_DSMZ_unitig_0_quiver_consensus_1282971_1281625 or gnl_DSMZ_unitig_0_quiver_consensus_502272_503708 or gnl_DSMZ_unitig_0_quiver_consensus_905766_904294
   MetaNetX MNXR99205

46. fatty aldehyde dehydrogenase, EC 1.2.1.3, 1.1.1.70
   H2O + NAD + 1-Octanal <=> 2 H+ + NADH + octanoate  (cytosol)
   Genes: gnl_DSMZ_unitig_0_quiver_consensus_1021411_1022826 or gnl_DSMZ_unitig_0_quiver_consensus_1032980_1034398 or gnl_DSMZ_unitig_0_quiver_consensus_1567961_1566486 or gnl_DSMZ_unitig_0_quiver_consensus_2879809_2881311 or gnl_DSMZ_unitig_0_quiver_consensus_3071914_3070475

47. fatty-acid--CoA ligase (Iso-C16:1), EC 6.2.1.3
   ATP + CoA + Fatty acid (Iso-C16:1) <=> PPi + H+ + AMP + Iso-C16:1 CoA  (cytosol)
   Genes: gnl_DSMZ_unitig_0_quiver_consensus_1199479_1197977 or gnl_DSMZ_unitig_0_quiver_consensus_1282971_1281625 or gnl_DSMZ_unitig_0_quiver_consensus_502272_503708 or gnl_DSMZ_unitig_0_quiver_consensus_905766_904294

48. fatty-acid--CoA ligase (anteiso-C17:1), EC 6.2.1.3
   ATP + CoA + Fatty acid (Anteiso-C17:1) <=> PPi + H+ + AMP + Anteiso-C17:1 CoA  (cytosol)
   Genes: gnl_DSMZ_unitig_0_quiver_consensus_1199479_1197977 or gnl_DSMZ_unitig_0_quiver_consensus_1282971_1281625 or gnl_DSMZ_unitig_0_quiver_consensus_502272_503708 or gnl_DSMZ_unitig_0_quiver_consensus_905766_904294

49. fatty-acid--CoA ligase (Iso-C17:1), EC 6.2.1.3
   ATP + CoA + Fatty acid (Iso-C17:1) <=> PPi + H+ + AMP + Iso-C17:1 CoA  (cytosol)
   Genes: gnl_DSMZ_unitig_0_quiver_consensus_1199479_1197977 or gnl_DSMZ_unitig_0_quiver_consensus_1282971_1281625 or gnl_DSMZ_unitig_0_quiver_consensus_502272_503708 or gnl_DSMZ_unitig_0_quiver_consensus_905766_904294

50. fatty-acid--CoA ligase (Iso-C14:0), EC 6.2.1.3
   ATP + CoA + fa1 => PPi + AMP + Iso-C14:0 CoA  (cytosol)
   Genes: gnl_DSMZ_unitig_0_quiver_consensus_1199479_1197977 or gnl_DSMZ_unitig_0_quiver_consensus_1282971_1281625 or gnl_DSMZ_unitig_0_quiver_consensus_502272_503708 or gnl_DSMZ_unitig_0_quiver_consensus_905766_904294

51. fatty-acid--CoA ligase (anteiso-C15:0), EC 6.2.1.3
   ATP + CoA + fa4 => PPi + AMP + Anteiso-C15:0 CoA  (cytosol)
   Genes: gnl_DSMZ_unitig_0_quiver_consensus_1199479_1197977 or gnl_DSMZ_unitig_0_quiver_consensus_1282971_1281625 or gnl_DSMZ_unitig_0_quiver_consensus_502272_503708 or gnl_DSMZ_unitig_0_quiver_consensus_905766_904294

52. fatty-acid--CoA ligase (Iso-C15:0), EC 6.2.1.3
   ATP + CoA + fa3 => PPi + AMP + Iso-C15:0 CoA  (cytosol)
   Genes: gnl_DSMZ_unitig_0_quiver_consensus_1199479_1197977 or gnl_DSMZ_unitig_0_quiver_consensus_1282971_1281625 or gnl_DSMZ_unitig_0_quiver_consensus_502272_503708 or gnl_DSMZ_unitig_0_quiver_consensus_905766_904294

53. fatty-acid--CoA ligase (Iso-C16:0), EC 6.2.1.3
   ATP + CoA + fa6 => PPi + AMP + Iso-C16:0 CoA  (cytosol)
   Genes: gnl_DSMZ_unitig_0_quiver_consensus_1199479_1197977 or gnl_DSMZ_unitig_0_quiver_consensus_1282971_1281625 or gnl_DSMZ_unitig_0_quiver_consensus_502272_503708 or gnl_DSMZ_unitig_0_quiver_consensus_905766_904294

54. fatty-acid--CoA ligase (Iso-C17:0), EC 6.2.1.3
   ATP + CoA + fa11 => PPi + AMP + Iso-C17:0 CoA  (cytosol)
   Genes: gnl_DSMZ_unitig_0_quiver_consensus_1199479_1197977 or gnl_DSMZ_unitig_0_quiver_consensus_1282971_1281625 or gnl_DSMZ_unitig_0_quiver_consensus_502272_503708 or gnl_DSMZ_unitig_0_quiver_consensus_905766_904294

55. acyl coa transferase (c18:1(c9)), EC 6.2.1.3
   ATP + CoA + Oleate => PPi + H+ + AMP + cis-octadec-9-enoyl-coa  (cytosol)
   Genes: gnl_DSMZ_unitig_0_quiver_consensus_1199479_1197977 or gnl_DSMZ_unitig_0_quiver_consensus_1282971_1281625 or gnl_DSMZ_unitig_0_quiver_consensus_502272_503708 or gnl_DSMZ_unitig_0_quiver_consensus_905766_904294
   MetaNetX MNXR122919

56. 3-Butyn-1-al:NAD+ oxidoreductase, EC 1.2.1.3, 1.1.1.70
   H2O + NAD + 3-Butyn-1-al <=> 2 H+ + NADH + 3-Butynoate  (cytosol)
   Genes: gnl_DSMZ_unitig_0_quiver_consensus_1021411_1022826 or gnl_DSMZ_unitig_0_quiver_consensus_1032980_1034398 or gnl_DSMZ_unitig_0_quiver_consensus_1567961_1566486 or gnl_DSMZ_unitig_0_quiver_consensus_2879809_2881311 or gnl_DSMZ_unitig_0_quiver_consensus_3071914_3070475

Genes: gnl_DSMZ_unitig_0_quiver_consensus_1021411_1022826, gnl_DSMZ_unitig_0_quiver_consensus_1032980_1034398, gnl_DSMZ_unitig_0_quiver_consensus_1567961_1566486, gnl_DSMZ_unitig_0_quiver_consensus_2459018_2457528, gnl_DSMZ_unitig_0_quiver_consensus_2879809_2881311, gnl_DSMZ_unitig_0_quiver_consensus_3071914_3070475, gnl_DSMZ_unitig_0_quiver_consensus_3193510_3192083, gnl_DSMZ_unitig_0_quiver_consensus_1021363_1022832, gnl_DSMZ_unitig_0_quiver_consensus_2459042_2457567, gnl_DSMZ_unitig_0_quiver_consensus_1021417_1022817, gnl_DSMZ_unitig_0_quiver_consensus_1199479_1197977, gnl_DSMZ_unitig_0_quiver_consensus_1282971_1281625, gnl_DSMZ_unitig_0_quiver_consensus_502272_503708, gnl_DSMZ_unitig_0_quiver_consensus_905766_904294, gnl_DSMZ_unitig_0_quiver_consensus_1032977_1034404, gnl_DSMZ_unitig_0_quiver_consensus_1567967_1566525